Listeria innocua Clip11262 SEED model (ModelSEED/ProjectNotebooks): Beta-Glucoside Metabolism
Organism: Listeria innocua Clip11262
3 reactions and 12 genes.

1. Salicin 6-phosphate glucohydrolase (rxn03482), EC 3.2.1.86
   H2O + Salicin-6P ⇌ beta-D-Glucose 6-phosphate + Saligenin  (cytosol)
   Genes: (peg.17) or (peg.2437) or (peg.286) or (peg.2884) or (peg.295) or (peg.342) or (peg.522) or (peg.910)

2. Arbutin 6-phosphate glucohydrolase (rxn03481), EC 3.2.1.86
   H2O + Arbutin-6P ⇌ Quinol + beta-D-Glucose 6-phosphate  (cytosol)
   Genes: (peg.17) or (peg.2437) or (peg.286) or (peg.2884) or (peg.295) or (peg.342) or (peg.522) or (peg.910)

3. beta-D-Glucoside glucohydrolase (rxn00020), EC 3.2.1.21
   H2O + CELB ⇌ 2 beta-D-Glucose  (cytosol)
   Genes: (peg.17) or (peg.1828) or (peg.286) or (peg.2884) or (peg.295) or (peg.326) or (peg.342) or (peg.389) or (peg.579)